Taurine and hypotaurine metabolism in Listeria monocytogenes 07PF0776
Subsystem of 1126011.4 (emmamglass/PATHGENN), a genome-scale metabolic model of Listeria monocytogenes 07PF0776. It holds 4 reactions and 8 genes.
The model file names no subsystems; reactions are grouped by the subsystem or pathway that their identifiers have in BiGG, VMH, KEGG or MetaCyc, so a group may be only a fragment of its pathway.
Identifiers like lmc:Lm4b_02334 are KEGG genes, often of other species, which seem to stand in for this genome's matching genes.

1. 3-Sulfino-L-alanine carboxy-lyase (rxn01784_c), EC 4.1.1.15, 4.1.1.29
   3-Sulfinoalanine + H+ → Hypotaurine + CO2  (cytosol)
   Genes: lmc:Lm4b_02334 or lmf:LMOf2365_2405

2. 3-Sulfo-L-Alanine Carboxy-Lyase (Taurine-Forming) (rxn01231_c), EC 4.1.1.-, 4.1.1.15, 4.1.1.29
   L-Cysteate + H+ → Taurine + CO2  (cytosol)
   Genes: lmc:Lm4b_02334 or lmf:LMOf2365_2405

3. Acetyl-Coa:Phosphate Acetyltransferase (rxn34298_c), EC 2.3.1.8
   Phosphate + Acetyl-CoA ⇌ Acetylphosphate + CoA  (cytosol)
   Genes: rtg:NCTC13098_06494 or lia:JL58_06030 or lmo:lmo2103

4. Acetate Kinase (Ec:2.7.2.1) (rxn34299_c), EC 2.7.2.15
   ATP + Acetate ⇌ ADP + Acetylphosphate  (cytosol)
   Genes: lmf:LMOf2365_1176 or lmol:LMOL312_1581 or achr:C2U31_11105

Genes: lmc:Lm4b_02334, lmf:LMOf2365_2405, rtg:NCTC13098_06494, lia:JL58_06030, lmo:lmo2103, lmf:LMOf2365_1176, lmol:LMOL312_1581, achr:C2U31_11105